One subsystem of BiGGr 300267_13, a genome-scale metabolic model of Shigella dysenteriae Sd197 (genome 300267.13): 118 reactions and 79 genes.

1. sulfate transport via ABC system (periplasm), EC 3.6.3.25
   ATP(4-) [cytosol] + H2O [cytosol] + sulfate [periplasm] -> ADP(3-) [cytosol] + hydron [cytosol] + phosphate [cytosol] + sulfate [cytosol]
   Genes: (FGGLJMMG_02875 and FGGLJMMG_02876 and FGGLJMMG_02874 and FGGLJMMG_02877) or (FGGLJMMG_00752 and FGGLJMMG_00753 and FGGLJMMG_00751) or (FGGLJMMG_02874 and FGGLJMMG_02875 and FGGLJMMG_02876 and FGGLJMMG_04161)

2. nitrite transport in via proton symport, reversible (periplasm)
   hydron [periplasm] + nitrite [periplasm] <-> hydron [cytosol] + nitrite [cytosol]
   Genes: FGGLJMMG_01380 or FGGLJMMG_03840

3. chloride transport out via proton antiport (2:1) (periplasm)
   2 chloride [periplasm] + hydron [cytosol] -> 2 chloride [cytosol] + hydron [periplasm]
   Genes: FGGLJMMG_00179

4. potassium transport in via proton symport (periplasm)
   hydron [periplasm] + potassium(1+) [periplasm] -> hydron [cytosol] + potassium(1+) [cytosol]
   Genes: (FGGLJMMG_04232 and FGGLJMMG_01485 and FGGLJMMG_03774) or FGGLJMMG_01413 or FGGLJMMG_04345

5. selenate glutathione reductase
   4 glutathionate(1-) + 2 hydron + selenite(2-) -> selenodiglutathione(2-) + glutathione disulfide(2-) + 3 H2O  (cytosol)
   Rhea 34903

6. selenate glutathione reductase II
   selenodiglutathione(2-) + hydron + NADPH(4-) -> glutathioselenol(1-) + glutathionate(1-) + NADP(3-)  (cytosol)
   Rhea 34927

7. selenate glutathione reductase III
   glutathioselenol(1-) + NADPH(4-) -> glutathionate(1-) + NADP(3-) + selanide  (cytosol)
   Rhea 34931

8. arsenate reductase, EC 1.20.4.1
   arsenate(3-) + 2 glutathionate(1-) -> arsenite(3-) + glutathione disulfide(2-) + H2O  (cytosol)
   Genes: FGGLJMMG_02951

9. magnesium (Mg+2) transport in/out via proton antiport (periplasm)
   2 hydron [cytosol] + magnesium(2+) [periplasm] <-> 2 hydron [periplasm] + magnesium(2+) [cytosol]

10. Ferroxamine (minus Fe3) secretion (to extracellular)
   Ferroxamine minus Fe(3) [periplasm] + hydron [periplasm] -> Ferroxamine minus Fe(3) [extracellular space] + hydron [cytosol]

11. Ferroxamine Fe3-loading reaction (spontaneous)
   Ferroxamine minus Fe(3) + iron(3+) -> Generic ferrioxamine-Fe-III  (extracellular space)
   Genes: none (spontaneous)

12. aerobactin secretion (to periplasm)
   aerobactinate(3-) [cytosol] + hydron [periplasm] -> aerobactinate(3-) [periplasm] + hydron [cytosol]

13. enterochelin transport (secretion periplasm)
   enterobactin [periplasm] + hydron [periplasm] -> enterobactin [extracellular space] + hydron [cytosol]
   Genes: FGGLJMMG_03502

14. Enterobactin Fe(III) binding (spontaneous)
   enterobactin + iron(3+) -> Fe-enterobactin  (extracellular space)
   Genes: none (spontaneous)

15. Fe(III)hydroxamate unloaded secretion (extracellular)
   Fe(III)hydoxamate, unloaded [periplasm] + hydron [periplasm] -> Fe(III)hydoxamate, unloaded [extracellular space] + hydron [cytosol]

16. Fe(III) hydroxamate Fe-loading reaction (spontaneaous)
   Fe(III)hydoxamate, unloaded + iron(3+) -> Fe(III)hydroxamate  (extracellular space)
   Genes: none (spontaneous)

17. Ferroxamine (minus Fe3) secretion (to periplasm)
   Ferroxamine minus Fe(3) [cytosol] + hydron [periplasm] -> Ferroxamine minus Fe(3) [periplasm] + hydron [cytosol]

18. Ferrichrome (minus Fe) secretion (to periplasm)
   Ferrichrome minus Fe(III) [cytosol] + hydron [periplasm] -> Ferrichrome minus Fe(III) [periplasm] + hydron [cytosol]

19. Ferrichrome (minus Fe) secretion (to extracellular)
   Ferrichrome minus Fe(III) [periplasm] + hydron [periplasm] -> Ferrichrome minus Fe(III) [extracellular space] + hydron [cytosol]

20. Ferrichrome Fe(III)-loading reaction (spontaneous)
   Ferrichrome minus Fe(III) + iron(3+) -> Ferrichrome  (extracellular space)
   Genes: none (spontaneous)

21. ferroxidase, EC 1.16.3.1
   4 iron(2+) + 4 hydron + dioxygen -> 4 iron(3+) + 2 H2O  (periplasm)
   Genes: FGGLJMMG_00029 or FGGLJMMG_03808
   Rhea 11148

22. iron (III) transport via ABC system (periplasm to cytoplasm), EC 3.6.3.30
   ATP(4-) [cytosol] + iron(3+) [periplasm] + H2O [cytosol] -> ADP(3-) [cytosol] + iron(3+) [cytosol] + hydron [cytosol] + phosphate [cytosol]

23. cadmium (Cd+2) transport out via proton antiport (periplasm)
   cadmium(2+) [cytosol] + hydron [periplasm] -> cadmium(2+) [periplasm] + hydron [cytosol]
   Genes: FGGLJMMG_04163 or FGGLJMMG_00738

24. cadmium (+2) transport in via permease (no H+)
   cadmium(2+) [periplasm] -> cadmium(2+) [cytosol]
   Genes: FGGLJMMG_03497

25. Cadmium (Cd+2) ABC transporter (periplasm), EC 3.6.3.3, 3.6.3.46
   ATP(4-) [cytosol] + cadmium(2+) [cytosol] + H2O [cytosol] -> ADP(3-) [cytosol] + cadmium(2+) [periplasm] + hydron [cytosol] + phosphate [cytosol]
   Genes: FGGLJMMG_03940

26. iron (II) transport in via proton symport (periplasm)
   iron(2+) [periplasm] + hydron [periplasm] -> iron(2+) [cytosol] + hydron [cytosol]
   Genes: FGGLJMMG_02841

27. iron (Fe+2) transport out via proton antiport (periplasm)
   iron(2+) [cytosol] + hydron [periplasm] -> iron(2+) [periplasm] + hydron [cytosol]
   Genes: FGGLJMMG_04163

28. iron (II) transport via ABC system (periplasm)
   ATP(4-) [cytosol] + iron(2+) [periplasm] + H2O [cytosol] -> ADP(3-) [cytosol] + iron(2+) [cytosol] + hydron [cytosol] + phosphate [cytosol]
   Genes: FGGLJMMG_03989

29. iron (+2) transport in via permease (no H+)
   iron(2+) [periplasm] -> iron(2+) [cytosol]
   Genes: FGGLJMMG_03497

30. Coprogen unloaded secretion
   Coprogen unloaded (no Fe(III)) [cytosol] + hydron [periplasm] -> Coprogen unloaded (no Fe(III)) [periplasm] + hydron [cytosol]

31. Coprogen unloaded secretion (extracellular)
   Coprogen unloaded (no Fe(III)) [periplasm] + hydron [periplasm] -> Coprogen unloaded (no Fe(III)) [extracellular space] + hydron [cytosol]

32. Coprogen Fe-loading reaction (spontaneaous)
   Coprogen unloaded (no Fe(III)) + iron(3+) -> Coprogen  (extracellular space)
   Genes: none (spontaneous)

33. sodium proton antiporter (H:NA is 1.5) (periplasm)
   3 hydron [periplasm] + 2 sodium(1+) [cytosol] -> 3 hydron [cytosol] + 2 sodium(1+) [periplasm]
   Genes: FGGLJMMG_01321

34. calcium / sodium antiporter (1:1)
   calcium(2+) [cytosol] + sodium(1+) [periplasm] <-> calcium(2+) [periplasm] + sodium(1+) [cytosol]
   Genes: FGGLJMMG_03684

35. sodium proton antiporter (H:NA is 2) (periplasm)
   2 hydron [periplasm] + sodium(1+) [cytosol] -> 2 hydron [cytosol] + sodium(1+) [periplasm]
   Genes: FGGLJMMG_00018

36. sodium transport out via proton antiport (cytoplasm to periplasm)
   hydron [periplasm] + sodium(1+) [cytosol] -> hydron [cytosol] + sodium(1+) [periplasm]
   Genes: FGGLJMMG_00895 or FGGLJMMG_01368

37. zinc (Zn+2) transport out via proton antiport (periplasm)
   hydron [periplasm] + zinc(2+) [cytosol] -> hydron [cytosol] + zinc(2+) [periplasm]
   Genes: FGGLJMMG_04163 or FGGLJMMG_00738

38. zinc (Zn+2) transport via ABC system (periplasm), EC 3.6.3.5
   ATP(4-) [cytosol] + H2O [cytosol] + zinc(2+) [periplasm] -> ADP(3-) [cytosol] + hydron [cytosol] + phosphate [cytosol] + zinc(2+) [cytosol]
   Genes: FGGLJMMG_01241 and FGGLJMMG_01240 and FGGLJMMG_01239

39. Zinc (Zn+2) ABC transporter, efflux (periplasm), EC 3.6.3.5
   ATP(4-) [cytosol] + H2O [cytosol] + zinc(2+) [cytosol] -> ADP(3-) [cytosol] + hydron [cytosol] + phosphate [cytosol] + zinc(2+) [periplasm]
   Genes: FGGLJMMG_03940

40. zinc transport in via permease (no H+)
   zinc(2+) [periplasm] -> zinc(2+) [cytosol]
   Genes: FGGLJMMG_03497

41. potassium transport out via proton antiport (periplasm)
   hydron [periplasm] + potassium(1+) [cytosol] -> hydron [cytosol] + potassium(1+) [periplasm]
   Genes: FGGLJMMG_03822 or FGGLJMMG_01368 or FGGLJMMG_00895

42. Potassium ABC transporter (periplasm), EC 3.6.3.10, 3.6.3.12
   ATP(4-) [cytosol] + H2O [cytosol] + potassium(1+) [periplasm] -> ADP(3-) [cytosol] + hydron [cytosol] + potassium(1+) [cytosol] + phosphate [cytosol]
   Genes: FGGLJMMG_00672 and FGGLJMMG_00671 and FGGLJMMG_00669

43. Fe(III)hydroxamate unloaded secretion
   Fe(III)hydoxamate, unloaded [cytosol] + hydron [periplasm] -> Fe(III)hydoxamate, unloaded [periplasm] + hydron [cytosol]

44. mercury (Hg+2) transport out via proton antiport (periplasm)
   hydron [periplasm] + mercury(2+) [cytosol] -> hydron [cytosol] + mercury(2+) [periplasm]
   Genes: FGGLJMMG_04163

45. sulfate transport in via proton symport (periplasm to cytoplasm)
   hydron [periplasm] + sulfate [periplasm] -> hydron [cytosol] + sulfate [cytosol]
   Genes: FGGLJMMG_02866

46. Cuprous Oxidase (Cu+1), EC 1.16.3
   4 copper(1+) + 4 hydron + dioxygen -> 4 copper(2+) + 2 H2O  (periplasm)
   Genes: FGGLJMMG_00029
   Rhea 30083

47. copper transport in via permease (no H+)
   copper(2+) [periplasm] -> copper(2+) [cytosol]
   Genes: FGGLJMMG_03497

48. Copper (Cu+2) ABC transporter (periplasm), EC 3.6.3, 3.6.3.4
   ATP(4-) [cytosol] + copper(2+) [cytosol] + H2O [cytosol] -> ADP(3-) [cytosol] + copper(2+) [periplasm] + hydron [cytosol] + phosphate [cytosol]
   Genes: FGGLJMMG_03940

49. cobalt (Co+2) transport out via proton antiport (periplasm)
   cobalt(2+) [cytosol] + hydron [periplasm] -> cobalt(2+) [periplasm] + hydron [cytosol]
   Genes: FGGLJMMG_00738 or FGGLJMMG_04163

50. cobalt transport in via permease (no H+)
   cobalt(2+) [periplasm] -> cobalt(2+) [cytosol]
   Genes: FGGLJMMG_03497 or FGGLJMMG_04264

51. Cobalt (Co+2) ABC transporter (periplasm)
   ATP(4-) [cytosol] + cobalt(2+) [cytosol] + H2O [cytosol] -> ADP(3-) [cytosol] + cobalt(2+) [periplasm] + hydron [cytosol] + phosphate [cytosol]
   Genes: FGGLJMMG_03940

52. calcium (Ca+2) transport out via proton antiport (periplasm)
   calcium(2+) [cytosol] + hydron [periplasm] -> calcium(2+) [periplasm] + hydron [cytosol]
   Genes: FGGLJMMG_01368

53. nickle (Ni+2) transport out via proton antiport (periplasm)
   hydron [periplasm] + nickel(2+) [cytosol] -> hydron [cytosol] + nickel(2+) [periplasm]
   Genes: FGGLJMMG_04163 or FGGLJMMG_00738

54. nickel transport via ABC system (uptake, periplasm), EC 3.6.3.24
   ATP(4-) [cytosol] + H2O [cytosol] + nickel(2+) [periplasm] -> ADP(3-) [cytosol] + hydron [cytosol] + nickel(2+) [cytosol] + phosphate [cytosol]
   Genes: (FGGLJMMG_03957 and FGGLJMMG_03953 and FGGLJMMG_03956 and FGGLJMMG_03954 and FGGLJMMG_03955) or FGGLJMMG_04627

55. Nickle (Ni+2) ABC transporter (periplasm), EC 3.6.3.24
   ATP(4-) [cytosol] + H2O [cytosol] + nickel(2+) [cytosol] -> ADP(3-) [cytosol] + hydron [cytosol] + nickel(2+) [periplasm] + phosphate [cytosol]
   Genes: FGGLJMMG_03940

56. nickel (+2) transport in via permease (no H+)
   nickel(2+) [periplasm] -> nickel(2+) [cytosol]
   Genes: FGGLJMMG_04264

57. manganese (Mn+2) transport out via proton antiport (periplasm)
   hydron [periplasm] + manganese(2+) [cytosol] -> hydron [cytosol] + manganese(2+) [periplasm]
   Genes: FGGLJMMG_04163 or FGGLJMMG_00738

58. manganese transport in via permease (no H+)
   manganese(2+) [periplasm] -> manganese(2+) [cytosol]
   Genes: FGGLJMMG_03497

59. phosphate reversible transport via symport (periplasm)
   hydron [periplasm] + phosphate [periplasm] -> hydron [cytosol] + phosphate [cytosol]
   Genes: FGGLJMMG_03887 or FGGLJMMG_03378

60. nitrate transport in via nitrite antiport (periplasm)
   nitrite [cytosol] + nitrate [periplasm] -> nitrite [periplasm] + nitrate [cytosol]
   Genes: FGGLJMMG_01380 or FGGLJMMG_01791

61. Thiosulfate transport via ABC system (periplasm)
   Thiosulfate [periplasm] + ATP(4-) [cytosol] + H2O [cytosol] -> Thiosulfate [cytosol] + ADP(3-) [cytosol] + hydron [cytosol] + phosphate [cytosol]
   Genes: (FGGLJMMG_02875 and FGGLJMMG_02874 and FGGLJMMG_02876 and FGGLJMMG_04161) or (FGGLJMMG_02874 and FGGLJMMG_02877 and FGGLJMMG_02876 and FGGLJMMG_02875)

62. Ferroxamine transport via ABC system (periplasm)
   Generic ferrioxamine-Fe-III [periplasm] + ATP(4-) [cytosol] + H2O [cytosol] -> Generic ferrioxamine-Fe-III [cytosol] + ADP(3-) [cytosol] + hydron [cytosol] + phosphate [cytosol]
   Genes: FGGLJMMG_00176 and FGGLJMMG_00177 and FGGLJMMG_00175

63. Ferroxamine reductase
   2 Generic ferrioxamine-Fe-III + FADH2(2-) -> FAD + 2 Ferroxamine minus Fe(3) + 2 iron(2+) + 2 hydron  (cytosol)
   Genes: FGGLJMMG_05039

64. Ferroxamine reductase
   2 Generic ferrioxamine-Fe-III + FMNH2(2-) -> 2 Ferroxamine minus Fe(3) + FMN + 2 iron(2+) + 2 hydron  (cytosol)
   Genes: FGGLJMMG_05039

65. Ferroxamine reductase
   2 Generic ferrioxamine-Fe-III + 1,5-dihydroriboflavin -> 2 Ferroxamine minus Fe(3) + 2 iron(2+) + 2 hydron + riboflavin  (cytosol)
   Genes: FGGLJMMG_05039

66. Fe-enterobactin transport via ABC system (periplasm)
   Fe-enterobactin [periplasm] + ATP(4-) [cytosol] + H2O [cytosol] -> Fe-enterobactin [cytosol] + ADP(3-) [cytosol] + hydron [cytosol] + phosphate [cytosol]
   Genes: FGGLJMMG_00554 and FGGLJMMG_00557 and FGGLJMMG_00555 and FGGLJMMG_00553

67. Fe-enterobactin reduction (Fe(III)-unloading)
   2 Fe-enterobactin + FADH2(2-) -> FAD + 2 enterobactin + 2 iron(2+) + 2 hydron  (cytosol)

68. Enterochelin Esterase, EC 3.1.1
   enterobactin + 3 H2O -> 3 N-(2,3-dihydroxybenzoyl)-L-serinate + 3 hydron  (cytosol)
   Genes: FGGLJMMG_00548
   Rhea 28018

69. Fe-enterobactin reduction (Fe(III)-unloading)
   2 Fe-enterobactin + 1,5-dihydroriboflavin -> 2 enterobactin + 2 iron(2+) + 2 hydron + riboflavin  (cytosol)

70. Fe-enterobactin reduction (Fe(III)-unloading)
   2 Fe-enterobactin + FMNH2(2-) -> FMN + 2 enterobactin + 2 iron(2+) + 2 hydron  (cytosol)

71. Enterochelin Esterase (Fe containing)
   Fe-enterobactin + H2O -> 2-3-dihydroxybenzoylserine trimer-Fe-III  (cytosol)
   Genes: FGGLJMMG_00548

72. Fe(III)-(2,3-dihydroxybenzoylserine)3 reductase via NADPH
   2 2-3-dihydroxybenzoylserine trimer-Fe-III + NADPH(4-) -> 2 2-3-dihydroxybenzoylserine trimer + 2 iron(2+) + 3 hydron + NADP(3-)  (cytosol)
   Genes: FGGLJMMG_03555

73. Fe-enterobactin reduction via nadph
   2 Fe-enterobactin + NADPH(4-) -> 2 enterobactin + 2 iron(2+) + hydron + NADP(3-)  (cytosol)
   Genes: FGGLJMMG_03555

74. Ferrichrome transport via ABC system (periplasm)
   Ferrichrome [periplasm] + ATP(4-) [cytosol] + H2O [cytosol] -> Ferrichrome [cytosol] + ADP(3-) [cytosol] + hydron [cytosol] + phosphate [cytosol]
   Genes: FGGLJMMG_00177 and FGGLJMMG_00176 and FGGLJMMG_00175

75. Ferrichrome reductase
   2 Ferrichrome + FADH2(2-) -> FAD + 2 Ferrichrome minus Fe(III) + 2 iron(2+) + 2 hydron  (cytosol)

76. Ferrichrome reductase
   2 Ferrichrome + FMNH2(2-) -> 2 Ferrichrome minus Fe(III) + FMN + 2 iron(2+) + 2 hydron  (cytosol)

77. Ferrichrome reductase
   2 Ferrichrome + 1,5-dihydroriboflavin -> 2 Ferrichrome minus Fe(III) + 2 iron(2+) + 2 hydron + riboflavin  (cytosol)

78. Iron transport from ferric-dicitrate via ABC system (periplasm)
   Fe(III)dicitrate [periplasm] + ATP(4-) [cytosol] + H2O [cytosol] -> ADP(3-) [cytosol] + 2 citrate(3-) [cytosol] + iron(3+) [cytosol] + hydron [cytosol] + phosphate [cytosol]
   Genes: FGGLJMMG_04662 and FGGLJMMG_04663 and FGGLJMMG_04664 and FGGLJMMG_04666

79. Cyanide sulfurtransferase (periplasmic)
   Thiosulfate + hydrogen cyanide -> hydron + sulfite + thiocyanate  (periplasm)
   Genes: FGGLJMMG_02119

80. Copper (Cu +1) ABC transporter (periplasm), EC 3.6.3.54
   ATP(4-) [cytosol] + copper(1+) [cytosol] + H2O [cytosol] -> ADP(3-) [cytosol] + copper(1+) [periplasm] + hydron [cytosol] + phosphate [cytosol]
   Genes: FGGLJMMG_00467

81. Mercury (Hg+2) ABC transporter (periplasm)
   ATP(4-) [cytosol] + H2O [cytosol] + mercury(2+) [cytosol] -> ADP(3-) [cytosol] + hydron [cytosol] + mercury(2+) [periplasm] + phosphate [cytosol]
   Genes: FGGLJMMG_03940

82. Aerobactin reductase
   2 Aerobactin + FADH2(2-) -> FAD + 2 aerobactinate(3-) + 2 iron(2+) + 2 hydron  (cytosol)

83. Aerobactin reductase
   2 Aerobactin + FMNH2(2-) -> FMN + 2 aerobactinate(3-) + 2 iron(2+) + 2 hydron  (cytosol)

84. Aerobactin reductase
   2 Aerobactin + 1,5-dihydroriboflavin -> 2 aerobactinate(3-) + 2 iron(2+) + 2 hydron + riboflavin  (cytosol)

85. Coprogen(Fe(III)) reductase
   2 Coprogen + FADH2(2-) -> 2 Coprogen unloaded (no Fe(III)) + FAD + 2 iron(2+) + 2 hydron  (cytosol)

86. Coprogen(Fe(III)) reductase
   2 Coprogen + FMNH2(2-) -> 2 Coprogen unloaded (no Fe(III)) + FMN + 2 iron(2+) + 2 hydron  (cytosol)

87. Coprogen(Fe(III)) reductase
   2 Coprogen + 1,5-dihydroriboflavin -> 2 Coprogen unloaded (no Fe(III)) + 2 iron(2+) + 2 hydron + riboflavin  (cytosol)

88. ammonia reversible transport (periplasm)
   ammonium [periplasm] <-> ammonium [cytosol]
   Genes: FGGLJMMG_00419

89. phosphate transport via ABC system (uptake, periplasm), EC 3.6.3.27
   ATP(4-) [cytosol] + H2O [cytosol] + phosphate [periplasm] -> ADP(3-) [cytosol] + hydron [cytosol] + 2 phosphate [cytosol]
   Genes: FGGLJMMG_04369 and FGGLJMMG_04367 and FGGLJMMG_04366 and FGGLJMMG_04368

90. tungstate transport via ABC system (periplasm), EC 3.6.3.55
   ATP(4-) [cytosol] + H2O [cytosol] + tungstate [periplasm] -> ADP(3-) [cytosol] + hydron [cytosol] + phosphate [cytosol] + tungstate [cytosol]
   Genes: FGGLJMMG_00752 and FGGLJMMG_00753 and FGGLJMMG_00751

91. molybdate transport via ABC system (periplasm), EC 3.6.3.29
   ATP(4-) [cytosol] + H2O [cytosol] + molybdate [periplasm] -> ADP(3-) [cytosol] + hydron [cytosol] + molybdate [cytosol] + phosphate [cytosol]
   Genes: (FGGLJMMG_00752 and FGGLJMMG_00753 and FGGLJMMG_00751) or (FGGLJMMG_02874 and FGGLJMMG_02875 and FGGLJMMG_02876 and FGGLJMMG_04161) or (FGGLJMMG_02877 and FGGLJMMG_02874 and FGGLJMMG_02875 and FGGLJMMG_02876)

92. Magnesium (Mg+2) ABC transporter (ubtake, periplasm), EC 3.6.3.2
   ATP(4-) [cytosol] + H2O [cytosol] + magnesium(2+) [periplasm] -> ADP(3-) [cytosol] + hydron [cytosol] + magnesium(2+) [cytosol] + phosphate [cytosol]
   Genes: FGGLJMMG_04627

93. Ferric-dicitrate transport via ABC system (periplasm)
   Fe(III)hydroxamate [periplasm] + ATP(4-) [cytosol] + H2O [cytosol] -> Fe(III)hydroxamate [cytosol] + ADP(3-) [cytosol] + hydron [cytosol] + phosphate [cytosol]
   Genes: FGGLJMMG_00175 and FGGLJMMG_00176 and FGGLJMMG_00177

94. Fe(III)hydroxamate reductase
   2 Fe(III)hydroxamate + FMNH2(2-) -> 2 Fe(III)hydoxamate, unloaded + FMN + 2 iron(2+) + 2 hydron  (cytosol)

95. Fe(III)hydroxamate reductase
   2 Fe(III)hydroxamate + 1,5-dihydroriboflavin -> 2 Fe(III)hydoxamate, unloaded + 2 iron(2+) + 2 hydron + riboflavin  (cytosol)

96. Fe(III)hydroxamate reductase
   2 Fe(III)hydroxamate + FADH2(2-) -> FAD + 2 Fe(III)hydoxamate, unloaded + 2 iron(2+) + 2 hydron  (cytosol)

97. magnesium (+2) transport in via diffusion
   magnesium(2+) [periplasm] -> magnesium(2+) [cytosol]
   Genes: FGGLJMMG_04264

98. 23dhbsz3 Fe III transport via ABC system periplasm
   2-3-dihydroxybenzoylserine trimer-Fe-III [periplasm] + ATP(4-) [cytosol] + H2O [cytosol] -> 2-3-dihydroxybenzoylserine trimer-Fe-III [cytosol] + ADP(3-) [cytosol] + hydron [cytosol] + phosphate [cytosol]
   Genes: FGGLJMMG_00553 and FGGLJMMG_00554 and FGGLJMMG_00555 and FGGLJMMG_00557

99. selenatenate transport via ABC system (periplasm)
   ATP(4-) [cytosol] + H2O [cytosol] + selenate [periplasm] -> ADP(3-) [cytosol] + hydron [cytosol] + phosphate [cytosol] + selenate [cytosol]
   Genes: (FGGLJMMG_02875 and FGGLJMMG_02874 and FGGLJMMG_02877 and FGGLJMMG_02876) or (FGGLJMMG_02875 and FGGLJMMG_02874 and FGGLJMMG_04161 and FGGLJMMG_02876)

100. selenate reductase
   menaquinol-8 + selenate -> H2O + menaquinone-8 + selenite(2-)  (cytosol)
   Genes: ((FGGLJMMG_01701 and FGGLJMMG_01702) and FGGLJMMG_01703) and FGGLJMMG_01699
   Rhea 34939

101. chloride ion transport in via diffusion (periplasm)
   chloride [periplasm] -> chloride [cytosol]
   Genes: FGGLJMMG_01693

102. phosphate export via facillated diffusion (periplasm)
   phosphate [cytosol] -> phosphate [periplasm]
   Genes: FGGLJMMG_04696

103. Ferric-dicitrate reductase via nadph
   2 Fe(III)dicitrate + NADPH(4-) -> 4 citrate(3-) + 2 iron(2+) + hydron + NADP(3-)  (cytosol)
   Genes: FGGLJMMG_03555

104. aminoalkylphosphonate N-acetyltransferase
   acetyl-CoA(4-) + (aminomethyl)phosphonate(1-) -> (acetamidomethyl)phosphonate(1-) + coenzyme A(4-)  (cytosol)
   Genes: FGGLJMMG_04473
   Rhea 51428

105. selenite ABC transporter (periplasm)
   ATP(4-) [cytosol] + H2O [cytosol] + selenite(2-) [periplasm] -> ADP(3-) [cytosol] + hydron [cytosol] + phosphate [cytosol] + selenite(2-) [cytosol]
   Genes: (FGGLJMMG_02875 and FGGLJMMG_02874 and FGGLJMMG_02877 and FGGLJMMG_02876) or (FGGLJMMG_02875 and FGGLJMMG_02874 and FGGLJMMG_04161 and FGGLJMMG_02876)

106. o2 transport via diffusion (periplasm)
   dioxygen [periplasm] <-> dioxygen [cytosol]
   Genes: none (spontaneous)

107. Hydrogen sulfide oxidation
   hydrogen sulfide + 2 dioxygen -> 2 hydron + sulfate  (cytosol)

108. FMNH2-dependent monooxygenase
   FMNH2(2-) + isethionate + dioxygen -> FMN + (Z)-1,2-ethenediol + H2O + hydron + sulfite  (cytosol)
   Genes: FGGLJMMG_02545

109. FMNH2-dependent monooxygenase (ethanesulfonate)
   ethanesulfonate + FMNH2(2-) + dioxygen -> FMN + acetaldehyde + H2O + hydron + sulfite  (cytosol)
   Genes: FGGLJMMG_02545

110. FMNH2-dependent monooxygenase (butanesulfonate)
   butane-1-sulfonate + FMNH2(2-) + dioxygen -> FMN + butanal + H2O + hydron + sulfite  (cytosol)
   Genes: FGGLJMMG_02545

111. FMNH2-dependent monooxygenase (sulfoacetate)
   FMNH2(2-) + dioxygen + sulfonatoacetate -> FMN + glyoxylate + H2O + hydron + sulfite  (cytosol)
   Genes: FGGLJMMG_02545

112. FMNH2-dependent monooxygenase (methanesulfonate)
   FMNH2(2-) + methanesulfonate + dioxygen -> FMN + formaldehyde + H2O + hydron + sulfite  (cytosol)
   Genes: FGGLJMMG_02545

113. NO transport (diffusion)
   nitric oxide [periplasm] <-> nitric oxide [cytosol]
   Genes: none (spontaneous)

114. nitrious oxide transport (diffusion)
   dinitrogen oxide [periplasm] <-> dinitrogen oxide [cytosol]
   Genes: none (spontaneous)

115. Aerobactin Fe-loading reaction (spontaneous)
   aerobactinate(3-) + iron(3+) -> Aerobactin  (extracellular space)
   Genes: none (spontaneous)

116. SO2 transport via diffusion (periplasm)
   sulfur dioxide [periplasm] <-> sulfur dioxide [cytosol]
   Genes: none (spontaneous)

117. Dicitrate Fe(III) binding (spontaneous)
   2 citrate(3-) + iron(3+) -> Fe(III)dicitrate  (extracellular space)
   Genes: none (spontaneous)

118. silver transport out via proton antiport
   silver(1+) [cytosol] + hydron [extracellular space] -> silver(1+) [extracellular space] + hydron [cytosol]
   Genes: GAP

Genes: FGGLJMMG_02875, FGGLJMMG_02876, FGGLJMMG_02874, FGGLJMMG_02877, FGGLJMMG_00752, FGGLJMMG_00753, FGGLJMMG_00751, FGGLJMMG_04161, FGGLJMMG_04232, FGGLJMMG_01485, FGGLJMMG_03774, FGGLJMMG_01413, FGGLJMMG_04345, FGGLJMMG_02545, FGGLJMMG_00176, FGGLJMMG_00177, FGGLJMMG_00175, FGGLJMMG_00554, FGGLJMMG_00557, FGGLJMMG_00555, FGGLJMMG_00553, FGGLJMMG_04662, FGGLJMMG_04663, FGGLJMMG_04664, FGGLJMMG_04666, FGGLJMMG_03989, FGGLJMMG_00548, FGGLJMMG_03502, FGGLJMMG_02119, FGGLJMMG_00467, FGGLJMMG_03940, FGGLJMMG_00029, FGGLJMMG_03808, FGGLJMMG_05039, FGGLJMMG_04163, FGGLJMMG_00738, FGGLJMMG_01241, FGGLJMMG_01240, FGGLJMMG_01239, FGGLJMMG_02841, FGGLJMMG_00672, FGGLJMMG_00671, FGGLJMMG_00669, FGGLJMMG_01321, FGGLJMMG_00018, FGGLJMMG_00419, FGGLJMMG_01380, FGGLJMMG_03840, FGGLJMMG_01791, FGGLJMMG_04369, FGGLJMMG_04367, FGGLJMMG_04366, FGGLJMMG_04368, FGGLJMMG_03957, FGGLJMMG_03953, FGGLJMMG_03956, FGGLJMMG_03954, FGGLJMMG_03955, FGGLJMMG_04627, FGGLJMMG_02951, FGGLJMMG_03822, FGGLJMMG_01368, FGGLJMMG_00895, FGGLJMMG_02866, FGGLJMMG_03497, FGGLJMMG_04264, FGGLJMMG_03684, FGGLJMMG_00179, FGGLJMMG_01701, FGGLJMMG_01702, FGGLJMMG_01703, FGGLJMMG_01699, FGGLJMMG_03555, FGGLJMMG_03887, FGGLJMMG_03378, FGGLJMMG_01693, FGGLJMMG_04696, FGGLJMMG_04473, GAP

Subsystem: Inorganic Ion Transport and Metabolism